Phosphatidylcholine Biosynthesis PC(20:4(8Z,11Z,14Z,17Z)/18:4(6Z,9Z,12Z,15Z)) (SMP0014748, PW015619)

Organism: Homo sapiens
Category: Metabolic

Reactions and transport:
1. Ethanolamine + Adenosine triphosphate => Adenosine diphosphate + Hydrogen Ion + O-Phosphoethanolamine; enzyme: Choline kinase alpha (CHKA); EC 2.7.1.82
2. Cytidine triphosphate + O-Phosphoethanolamine => CDP-Ethanolamine + Pyrophosphate; enzyme: Ethanolamine-phosphate cytidylyltransferase (PCYT2); EC 2.7.7.14
3. CDP-Ethanolamine + DG(20:4(8Z,11Z,14Z,17Z)/18:4(6Z,9Z,12Z,15Z)/0:0) => Cytidine monophosphate + PE(20:4(8Z,11Z,14Z,17Z)/18:4(6Z,9Z,12Z,15Z)); enzyme: Choline/ethanolaminephosphotransferase 1 (CEPT1)
4. PE(20:4(8Z,11Z,14Z,17Z)/18:4(6Z,9Z,12Z,15Z)) + S-Adenosylmethionine => S-Adenosylhomocysteine + PE-NMe(20:4(8Z,11Z,14Z,17Z)/18:4(6Z,9Z,12Z,15Z)); enzyme: Phosphatidylethanolamine N-methyltransferase (PEMT)
5. PE-NMe(20:4(8Z,11Z,14Z,17Z)/18:4(6Z,9Z,12Z,15Z)) + S-Adenosylmethionine => PE-NMe2(20:4(8Z,11Z,14Z,17Z)/18:4(6Z,9Z,12Z,15Z)) + S-Adenosylhomocysteine; enzyme: Phosphatidylethanolamine N-methyltransferase (PEMT); EC 2.1.1.71
6. PE-NMe2(20:4(8Z,11Z,14Z,17Z)/18:4(6Z,9Z,12Z,15Z)) + S-Adenosylmethionine => S-Adenosylhomocysteine + PC(20:4(8Z,11Z,14Z,17Z)/18:4(6Z,9Z,12Z,15Z)); enzyme: Phosphatidylethanolamine N-methyltransferase (PEMT); EC 2.1.1.71
7. PS(20:4(8Z,11Z,14Z,17Z)/18:4(6Z,9Z,12Z,15Z)) => PE(20:4(8Z,11Z,14Z,17Z)/18:4(6Z,9Z,12Z,15Z)) + Carbon dioxide; enzyme: Phosphatidylserine decarboxylase proenzyme (PISD)
8. Choline + Adenosine triphosphate => Adenosine diphosphate + Phosphorylcholine; enzyme: Choline kinase alpha (CHKA)
9. Cytidine triphosphate + Phosphorylcholine => CDP-Choline + Pyrophosphate; enzyme: Choline-phosphate cytidylyltransferase A (PCYT1A); EC 2.7.7.15
10. DG(20:4(8Z,11Z,14Z,17Z)/18:4(6Z,9Z,12Z,15Z)/0:0) + CDP-Choline => Cytidine monophosphate + Hydrogen Ion + PC(20:4(8Z,11Z,14Z,17Z)/18:4(6Z,9Z,12Z,15Z)); enzyme: Choline/ethanolaminephosphotransferase 1 (CEPT1)

Proteins:
Phosphatidylethanolamine N-methyltransferase (PEMT, Q9UBM1); Phosphatidylserine decarboxylase proenzyme (PISD, Q9UG56); Ethanolamine-phosphate cytidylyltransferase (PCYT2, Q99447); Choline/ethanolaminephosphotransferase 1 (CEPT1, Q9Y6K0); Choline kinase alpha (CHKA, P35790); Choline-phosphate cytidylyltransferase A (PCYT1A, P49585)

Metabolites:
Adenosine diphosphate; Adenosine triphosphate; CDP-Choline; CDP-Ethanolamine; Carbon dioxide; Choline; Cytidine monophosphate; Cytidine triphosphate; DG(20:4(8Z,11Z,14Z,17Z)/18:4(6Z,9Z,12Z,15Z)/0:0); Ethanolamine; Hydrogen Ion; O-Phosphoethanolamine; PC(20:4(8Z,11Z,14Z,17Z)/18:4(6Z,9Z,12Z,15Z)); PE(20:4(8Z,11Z,14Z,17Z)/18:4(6Z,9Z,12Z,15Z)); PE-NMe(20:4(8Z,11Z,14Z,17Z)/18:4(6Z,9Z,12Z,15Z)); PE-NMe2(20:4(8Z,11Z,14Z,17Z)/18:4(6Z,9Z,12Z,15Z)); PS(20:4(8Z,11Z,14Z,17Z)/18:4(6Z,9Z,12Z,15Z)); Phosphorylcholine; Pyrophosphate; S-Adenosylhomocysteine; S-Adenosylmethionine

Summary:
Phosphatidylcholines (PC) are a class of phospholipids that incorporate a phosphocholine headgroup into a diacylglycerol backbone. They are the most abundant phospholipid in eukaryotic cell membranes and has both structural and signalling roles. In eukaryotes, there exist two phosphatidylcholine biosynthesis pathways: the Kennedy pathway and the methylation pathway. The Kennedy pathway begins with the direct phosphorylation of free choline into phosphocholine followed by conversion into CDP-choline and subsequently phosphatidylcholine. It is the major synthesis route in animals. The methylation pathway involves the 3 successive methylations of phosphatidylethanolamine to form phosphatidylcholine. The first reaction of the Kennedy pathway involves the cytosol-localized enzyme choline/ethanolamine kinase catalyzing the conversion of choline into phosphocholine. Second, choline-phosphate cytidylyltransferase, localized to the endoplasmic reticulum membrane, catalyzes the conversion of phosphocholine to CDP-choline. Last, choline/ethanolaminephosphotransferase catalyzes phosphatidylcholine biosynthesis from CDP-choline. It requires either magnesium or manganese ions as cofactors. A parallel Kennedy pathway forms phosphatidylethanolamine from ethanolamine - the only difference being a different enzyme, ethanolamine-phosphate cytidylyltransferase, catalyzing the second step. Phosphatidylethanolamine is also synthesized from phosphatidylserine in the mitochondrial membrane by phosphatidylserine decarboxylase. Phosphatidylethanolamine funnels into the methylation pathway in which phosphatidylethanolamine N-methyltransferase (PEMT) then catalyzes three sequential N-methylation steps to convert phosphatidylethanolamine to phosphatidylcholine. PEMT uses S-adenosyl-L-methionine as a methyl donor.

References:
PMID 19915674, PMID 22791820, PMID 10893425, PMID 24387990, PMID 24387991, PMID 7918629, PMID 9083101, PMID 14702039